Diaphorobacter-nitroreducens (paromita98/RECONSTRUCTION-OF-GENOME-SCALE-METABOLIC-MODEL): L-valine degradation III (oxidative Stickland reaction)
Organism: Diaphorobacter nitroreducens
4 reactions.

reaction | equation | compartment | EC | gene rule | PMID
L-Leucine:2-oxoglutarate aminotransferase | 2-Oxoglutarate + L-Leucine ⇌ L-Glutamate + 4MOP | cytosol | 2.6.1.42 | - | -
L-Valine:2-oxoglutarate aminotransferase | 2-Oxoglutarate + L-Valine ⇌ L-Glutamate + 3-Methyl-2-oxobutanoate | cytosol | 2.6.1.42 | - | -
L-Isoleucine:2-oxoglutarate aminotransferase | 2-Oxoglutarate + L-Isoleucine ⇌ L-Glutamate + 3MOP | cytosol | 2.6.1.42 | - | -
2-oxobutanoate:ferredoxin 2-oxidoreductase (CoA-propionylating) | CoA + 2-Oxobutyrate + 2 Oxidizedferredoxin → H+ + CO2 + Propionyl-CoA + 2 Reducedferredoxin | cytosol | 1.2.7.1, 1.2.7.2 | - | -